Nucleotide excision repair - Bifidobacterium longum subsp. longum F8
KEGG pathway blg03420
Organism: Bifidobacterium longum subsp. longum F8 (Prokaryotes > Bacteria > Actinomycetota > Bifidobacterium)
The steps and any description are KEGG's general ones. This genome's genes are matched to them by orthology.
Class: Genetic Information Processing > Replication and repair

[Genes]
  BIL_12530: transcription-repair coupling factor [K03723; EC 5.6.2.4]
  BIL_09220: Excinuclease ABC subunit
  BIL_13130: Excinuclease ATPase subunit [K03701]
  BIL_12190: Excinuclease ABC subunit [K03702]
  BIL_14310: ATP-dependent exoDNAse (exonuclease V) beta subunit (contains helicase and exonuclease domains) [K03657; EC 5.6.2.4]
  BIL_12140: DNA polymerase I [K02335; EC 2.7.7.7]
  BIL_01100: DNA ligase, NAD-dependent [K01972; EC 6.5.1.2]
